Fatty Acid Metabolism in an organism or community that the file does not name
Subsystem of SRR9220019.asm1 (Gibbons-Lab/2021_microbiome_course_data), a genome-scale metabolic model of an organism or community that the file does not name. It holds 141 reactions and 14 genes.
The model file names no subsystems; reactions are grouped by the subsystem or pathway that their identifiers have in BiGG, VMH, KEGG or MetaCyc, so a group may be only a fragment of its pathway.

reaction | equation | compartment | EC | gene rule | PMID
3R 3 Hydroxypentanoyl CoA reductase | 3-Hydroxypentoyl-CoA + Nicotinamide adenine dinucleotide phosphate → 3 Oxopentanoyl CoA + H+ + Nicotinamide adenine dinucleotide phosphate - reduced | cytosol | - | k141_53_5 | -
3 Oxopentanoyl CoA thiolase | 3 Oxopentanoyl CoA + Coenzyme A → Acetyl-CoA + Propanoyl-CoA | cytosol | - | k141_53_6 | -
Fatty acid synthase  n C80   lumped reaction | Acetyl-CoA + 8 H+ + 3 Malonyl CoA + 6 Nicotinamide adenine dinucleotide phosphate - reduced → 3 CO2 + 4 Coenzyme A + 2 H2O + 6 Nicotinamide adenine dinucleotide phosphate + Octanoate (n-C8:0) | cytosol | 2.3.1.85 | k141_29_189 | -
Fatty acid synthase  n C100 | 3 H+ + Malonyl CoA + 2 Nicotinamide adenine dinucleotide phosphate - reduced + Octanoate (n-C8:0) → CO2 + Coenzyme A + Decanoate (n-C10:0) + H2O + 2 Nicotinamide adenine dinucleotide phosphate | cytosol | 2.3.1.85 | k141_29_189 | -
Fatty acid synthase  n C120 | Decanoate (n-C10:0) + 3 H+ + Malonyl CoA + 2 Nicotinamide adenine dinucleotide phosphate - reduced → CO2 + Coenzyme A + Dodecanoate (n-C12:0) + H2O + 2 Nicotinamide adenine dinucleotide phosphate | cytosol | 2.3.1.85 | k141_29_189 | -
Fatty acid synthase  n C140 | Dodecanoate (n-C12:0) + 3 H+ + Malonyl CoA + 2 Nicotinamide adenine dinucleotide phosphate - reduced → CO2 + Coenzyme A + H2O + 2 Nicotinamide adenine dinucleotide phosphate + Tetradecanoate (n-C14:0) | cytosol | 2.3.1.85 | k141_29_189 or k141_54_59 | -
Fatty acid oxidation (tetradecanoate) | ATP + 7 Coenzyme A + 6 Flavin adenine dinucleotide oxidized + 6 H2O + 6 Nicotinamide adenine dinucleotide + Tetradecanoate (n-C14:0) → 7 Acetyl-CoA + AMP + 6 Flavin adenine dinucleotide reduced + 6 H+ + 6 Nicotinamide adenine dinucleotide - reduced + Diphosphate | cytosol | - | k141_48_16 and k141_75_90 | -
Fatty acid synthase  n C160 | 3 H+ + Malonyl CoA + 2 Nicotinamide adenine dinucleotide phosphate - reduced + Tetradecanoate (n-C14:0) → CO2 + Coenzyme A + H2O + Hexadecanoate (n-C16:0) + 2 Nicotinamide adenine dinucleotide phosphate | cytosol | 2.3.1.85 | k141_29_189 | -
Fatty acid oxidation (n-C16:0) | ATP + 8 Coenzyme A + 7 Flavin adenine dinucleotide oxidized + 7 H2O + Hexadecanoate (n-C16:0) + 7 Nicotinamide adenine dinucleotide → 8 Acetyl-CoA + AMP + 7 Flavin adenine dinucleotide reduced + 7 H+ + 7 Nicotinamide adenine dinucleotide - reduced + Diphosphate | cytosol | - | k141_48_16 and k141_75_90 | -
Fatty acid synthase  n C180 | 3 H+ + Hexadecanoate (n-C16:0) + Malonyl CoA + 2 Nicotinamide adenine dinucleotide phosphate - reduced → CO2 + Coenzyme A + H2O + 2 Nicotinamide adenine dinucleotide phosphate + Octadecanoate (n-C18:0) | cytosol | 2.3.1.85 | k141_29_189 | -
Fatty acid oxidation (octadecanoate) | ATP + 9 Coenzyme A + 8 Flavin adenine dinucleotide oxidized + 8 H2O + 8 Nicotinamide adenine dinucleotide + Octadecanoate (n-C18:0) → 9 Acetyl-CoA + AMP + 8 Flavin adenine dinucleotide reduced + 8 H+ + 8 Nicotinamide adenine dinucleotide - reduced + Diphosphate | cytosol | - | k141_48_16 and k141_75_90 | -
Fatty acid synthase  n C181 | 4 H+ + Hexadecanoate (n-C16:0) + Malonyl CoA + 3 Nicotinamide adenine dinucleotide phosphate - reduced + O2 → CO2 + Coenzyme A + 3 H2O + 3 Nicotinamide adenine dinucleotide phosphate + Octadecenoate (n-C18:1) | cytosol | - | k141_29_189 | -
FAO10 | ATP + 9 Coenzyme A + 7 Flavin adenine dinucleotide oxidized + 8 H2O + 8 Nicotinamide adenine dinucleotide + Octadecenoate (n-C18:1) → 9 Acetyl-CoA + AMP + 7 Flavin adenine dinucleotide reduced + 8 H+ + 8 Nicotinamide adenine dinucleotide - reduced + Diphosphate | cytosol | - | k141_48_16 and k141_75_90 | -
Fatty acid synthase  n C161 | 4 H+ + Malonyl CoA + 3 Nicotinamide adenine dinucleotide phosphate - reduced + O2 + Tetradecanoate (n-C14:0) → CO2 + Coenzyme A + 3 H2O + Hexadecenoate (n-C16:1) + 3 Nicotinamide adenine dinucleotide phosphate | cytosol | - | k141_29_189 | -
FAO11 | ATP + 8 Coenzyme A + 6 Flavin adenine dinucleotide oxidized + 7 H2O + Hexadecenoate (n-C16:1) + 7 Nicotinamide adenine dinucleotide → 8 Acetyl-CoA + AMP + 6 Flavin adenine dinucleotide reduced + 7 H+ + 7 Nicotinamide adenine dinucleotide - reduced + Diphosphate | cytosol | - | k141_48_16 and k141_75_90 | -
Long-Chain-Fatty-Acid Coenzyme A Ligase | ATP + Coenzyme A + Dodecanoate (n-C12:0) → AMP + Dodecanoyl-CoA (n-C12:0CoA) + Diphosphate | cytosol | - | k141_29_47 or k141_37_167 or k141_75_109 | -
Acyl CoA dehydrogenase  acyl CoA dehydrogenase  oleicyl CoA   C181d9 | Flavin adenine dinucleotide oxidized + Octadecenoyl-CoA (n-C18:1CoA) ⇌ Flavin adenine dinucleotide reduced + Trans cis octadeca 2 9 dienoyl CoA | cytosol | - | k141_98_6 | -
3 hydroxyacyl CoA dehydratase  3 hydroxy  9Z  octadecenyl CoA | S 3 hydroxy 9Z octadecenyl CoA ⇌ H2O + Trans cis octadeca 2 9 dienoyl CoA | cytosol | - | k141_53_5 or k141_84_63 | -
3 hydroxyacyl CoA dehydratase  3 hydroxy  11Z  octadecenyl CoA | 3 hydroxy 11Z octadecenyl CoA ⇌ H2O + Trans cis octadeca 2 11 dienoyl CoA | cytosol | - | k141_53_5 or k141_84_63 | -
Acyl CoA dehydrogenase  vaccenyl CoA | Flavin adenine dinucleotide oxidized + Vaccenyl coenzyme A ⇌ Flavin adenine dinucleotide reduced + Trans cis octadeca 2 11 dienoyl CoA | cytosol | - | k141_98_6 | -
3 hydroxyacyl CoA dehydratase  3 hydroxy  9Z  hexadecenyl CoA | S 3 hydroxy 9Z hexadecenyl CoA ⇌ H2O + (E)-hexadec-2-enoyl-CoA | cytosol | - | k141_53_5 or k141_84_63 | -
Acyl CoA dehydrogenase  cis hexadec 9 enoyl CoA | Flavin adenine dinucleotide oxidized + Hexadecenoyl-CoA (n-C16:1CoA) ⇌ Flavin adenine dinucleotide reduced + (E)-hexadec-2-enoyl-CoA | cytosol | - | k141_98_6 | -
3 hydroxyacyl CoA dehydratase  3 hydroxy  7Z  tetradecenyl CoA | S 3 hydroxy 7Z tetradecenyl CoA ⇌ H2O + Trans cis tetradeca 2 7 dienoyl CoA | cytosol | - | k141_53_5 or k141_84_63 | -
Acyl CoA dehydrogenase  cis tetradec 7 enoyl CoA | Flavin adenine dinucleotide oxidized + Tetradecenoyl-CoA (n-C14:1CoA) ⇌ Flavin adenine dinucleotide reduced + Trans cis tetradeca 2 7 dienoyl CoA | cytosol | - | k141_98_6 | -
3 hydroxyacyl CoA dehydratase  3 hydroxy  5Z  dodedecenyl CoA | S 3 hydroxy 5Z dodedecenyl CoA ⇌ Trans cis dodedeca 2 5 dienoyl CoA + H2O | cytosol | - | k141_53_5 or k141_84_63 | -
Acyl CoA dehydrogenase  cis dodedec 5 enoyl CoA  C121d5 | Cis dodedec 5 enoyl CoA + Flavin adenine dinucleotide oxidized + H+ ⇌ Trans cis dodedeca 2 5 dienoyl CoA + Flavin adenine dinucleotide reduced | cytosol | - | k141_98_6 | -
3 hydroxyacyl CoA dehydratase  3 hydroxy  7Z  hexadecenyl CoA | S 3 hydroxy 7Z hexadecenyl CoA ⇌ H2O + Trans cis hexadeca 2 7 dienoyl CoA | cytosol | - | k141_53_5 or k141_84_63 | -
Acyl CoA dehydrogenase  cis hexadec 7 enoyl CoA | Flavin adenine dinucleotide oxidized + Cis hexadec 7 enoyl CoA ⇌ Flavin adenine dinucleotide reduced + Trans cis hexadeca 2 7 dienoyl CoA | cytosol | - | k141_98_6 | -
3 hydroxyacyl CoA dehydratase  3 hydroxy  5Z  tetradecenyl CoA | 3-hydroxy-(5Z)-dodecenoyl-CoA ⇌ H2O + Trans cis tetradeca 2 5 dienoyl CoA | cytosol | - | k141_53_5 or k141_84_63 | -
Acyl CoA dehydrogenase  cis tetradec 5 enoyl CoA | Flavin adenine dinucleotide oxidized + Cis tetradec 5 enoyl CoATetradecenoyl CoA n C141d5CoA ⇌ Flavin adenine dinucleotide reduced + Trans cis tetradeca 2 5 dienoyl CoA | cytosol | - | k141_98_6 | -
3 hydroxyacyl CoA dehydratase  3 hydroxy  6Z  octadecenyl CoA | S 3 hydroxy 6Z octadecenyl CoA ⇌ H2O + Trans cis octadeca 2 6 dienoyl CoA | cytosol | - | k141_53_5 or k141_84_63 | -
Acyl CoA dehydrogenase  petroselenyl CoA | Flavin adenine dinucleotide oxidized + Petroselenic coenzyme A + 2 H+ ⇌ Flavin adenine dinucleotide reduced + Trans cis octadeca 2 6 dienoyl CoA | cytosol | - | k141_98_6 | -
3 hydroxyacyl CoA dehydratase  3 hydroxy  4Z  hexadecenyl CoA | S 3 hydroxy 4Z hexadecenyl CoA ⇌ H2O + Trans cis hexadeca 2 4 dienoyl CoA | cytosol | - | k141_53_5 or k141_84_63 | -
Acyl CoA dehydrogenase  cis hexadec 4 enoyl CoA | Flavin adenine dinucleotide oxidized + Cis hexadec 4 enoyl CoA + H+ ⇌ Flavin adenine dinucleotide reduced + Trans cis hexadeca 2 4 dienoyl CoA | cytosol | - | k141_98_6 | -
3 hydroxyacyl CoA dehydratase  3 hydroxy  9Z 12Z  octadec dienyl CoA | S 3 hydroxy 9Z 12Z octadecedienyl CoA ⇌ H2O + Trans cis cis octadeca 2 9 12 trienoyl CoA | cytosol | - | k141_53_5 or k141_84_63 | -
Acyl CoA dehydrogenase  linoleic coenzyme A | Flavin adenine dinucleotide oxidized + Linoleic coenzyme A ⇌ Flavin adenine dinucleotide reduced + Trans cis cis octadeca 2 9 12 trienoyl CoA + 2 H+ | cytosol | - | k141_98_6 | -
3 hydroxyacyl CoA dehydratase  3 hydroxy  7Z 10Z  hexadec dienyl CoA | 3-hydroxy-(7Z,10Z)-hexadecadienoyl-CoA ⇌ H2O + Trans cis cis hexadeca 2 7 10 trienoyl CoA | cytosol | - | k141_53_5 or k141_84_63 | -
Acyl CoA dehydrogenase  cis cis hexadec 7 10 dienoyl CoA | Flavin adenine dinucleotide oxidized + Cis cis hexadec 7 10 dienoyl CoA ⇌ Flavin adenine dinucleotide reduced + Trans cis cis hexadeca 2 7 10 trienoyl CoA | cytosol | - | k141_98_6 | -
3 hydroxyacyl CoA dehydratase  3 hydroxy  5Z 8Z  tetradec dienyl CoA | S 3 hydroxy 5Z 8Z tetradecedienyl CoA ⇌ H2O + Trans cis cis tetradec 2 5 8 trienoyl CoA | cytosol | - | k141_53_5 or k141_84_63 | -
Acyl CoA dehydrogenase  cis cis tetradec 5 8 dienoyl CoA | Flavin adenine dinucleotide oxidized + Cis cis tetradec 5 8 dienoyl CoA ⇌ Flavin adenine dinucleotide reduced + Trans cis cis tetradec 2 5 8 trienoyl CoA | cytosol | - | k141_98_6 | -
3 hydroxyacyl CoA dehydratase  3 hydroxy  6Z  dodedecenyl CoA | S 3 hydroxy 6Z dodedecenyl CoA ⇌ Trans cis dodedec 2 6 dienoyl CoA + H2O | cytosol | - | k141_53_5 or k141_84_63 | -
3 hydroxyacyl CoA dehydratase  3 hydroxy  4Z  decenyl CoA | 3 Hydroxy 4Z decenoyl CoA ⇌ 2 trans 4 cis decadienoyl CoA + H2O | cytosol | - | k141_53_5 or k141_84_63 | -
2 4 dienoyl CoA reductase | 2 trans 4 cis decadienoyl CoA + H+ + Nicotinamide adenine dinucleotide phosphate - reduced → Trans-Dec-2-enoyl-CoA + Nicotinamide adenine dinucleotide phosphate | cytosol | - | k141_76_46 | -
Acyl CoA dehydrogenase  4 cis decenoyl CoA | 4 cis decenoyl CoA + Flavin adenine dinucleotide oxidized + 2 H+ ⇌ 2 trans 4 cis decadienoyl CoA + Flavin adenine dinucleotide reduced | cytosol | - | k141_98_6 | -
Fatty acid  CoA ligase  tetradecenoate | ATP + Coenzyme A + Tetradecenoate (n-C14:1) → AMP + Diphosphate + Tetradecenoyl-CoA (n-C14:1CoA) | cytosol | 6.2.1.3 | k141_29_47 or k141_37_167 or k141_75_109 | -
Fatty acid CoA ligase  octadecenoate transport via vectoral Co A coupling | ATP [cytosol] + Coenzyme A [cytosol] + H+ [periplasm] + Vaccenic acid [periplasm] → AMP [cytosol] + H+ [cytosol] + Diphosphate [cytosol] + Vaccenyl coenzyme A [cytosol] | several | - | k141_37_167 | -
Palmitoyl Coenzyme A Hydrolase | H2O + Vaccenyl coenzyme A → Coenzyme A + H+ + Vaccenic acid | cytosol | - | k141_113_42 | -
Fatty acid CoA ligase  petroselenic acid transport via vectoral Co A coupling | ATP [cytosol] + Coenzyme A [cytosol] + H+ [periplasm] + Petroselaidic acid [periplasm] → AMP [cytosol] + H+ [cytosol] + Diphosphate [cytosol] + Petroselenic coenzyme A [cytosol] | several | - | k141_37_167 | -
Fatty acid CoA ligase  linoleic acid transport via vectoral Co A coupling | ATP [cytosol] + Coenzyme A [cytosol] + H+ [periplasm] + Linoleic acid (all cis C18:2) n-6 [periplasm] → AMP [cytosol] + H+ [cytosol] + Linoleic coenzyme A [cytosol] + Diphosphate [cytosol] | several | - | k141_37_167 | -
Linoleoyl-CoA hydrolase (18:2(9Z,12Z)) | H2O + Linoleic coenzyme A → Coenzyme A + H+ + Linoleic acid (all cis C18:2) n-6 | cytosol | 3.1.2.2 | k141_113_42 | -
Fatty acid  CoA ligase  hexanoate | ATP + Coenzyme A + Hexanoate (n-C6:0) → AMP + Hexanoyl-CoA (n-C6:0CoA) + Diphosphate | cytosol | - | k141_37_167 | -
Fatty acid  CoA ligase  heptanoate transport via vectoral Co A coupling | ATP [cytosol] + Coenzyme A [cytosol] + H+ [periplasm] + Heptanoate [periplasm] → AMP [cytosol] + H+ [cytosol] + Heptanoyl-COA [cytosol] + Diphosphate [cytosol] | several | - | k141_37_167 | -
Acyl CoA dehydrogenase  heptanoyl CoA | Flavin adenine dinucleotide oxidized + Heptanoyl-COA + 2 H+ ⇌ Flavin adenine dinucleotide reduced + Hep 2 enoyl CoA | cytosol | - | k141_98_6 | -
3 hydroxyacyl CoA dehydratase  3 hydroxyheptanoyl CoA | H2O + Hep 2 enoyl CoA ⇌ 3 Hydroxyheptanoyl CoA | cytosol | - | k141_53_5 or k141_84_63 | -
3 hydroxyacyl CoA dehydrogenase   3 oxoheptaryl CoA | 3 Hydroxyheptanoyl CoA + Nicotinamide adenine dinucleotide → 3 oxoheptanoyl CoA + H+ + Nicotinamide adenine dinucleotide - reduced | cytosol | - | k141_53_5 | -
Acetyl CoA C acyltransferase  3 oxoheptaryl CoA | 3 oxoheptanoyl CoA + Coenzyme A → Acetyl-CoA + Pentanoyl-CoA | cytosol | - | k141_53_6 or k141_95_28 | -
Fatty acid CoA thioesterase  pentanoate | H2O + Pentanoyl-CoA → Coenzyme A + H+ + Pentanoate | cytosol | - | k141_113_42 | -
Fatty acid  CoA ligase  pentanoate | ATP + Coenzyme A + Pentanoate → AMP + Diphosphate + Pentanoyl-CoA | cytosol | - | k141_37_167 | -
Fatty acid CoA thioesterase  heptanoate | H2O + Heptanoyl-COA → Coenzyme A + H+ + Heptanoate | cytosol | - | k141_113_42 | -
Acyl-CoA synthetase (7:0) | ATP + Coenzyme A + Heptanoate → AMP + Heptanoyl-COA + Diphosphate | cytosol | - | k141_37_167 | -
Fatty acid  CoA ligase  nonanoic acid transport via vectoral Co A coupling | ATP [cytosol] + Coenzyme A [cytosol] + H+ [periplasm] + Nonanoate [periplasm] → AMP [cytosol] + H+ [cytosol] + Nonanoyl CoA [cytosol] + Diphosphate [cytosol] | several | - | k141_37_167 | -
Acyl CoA dehydrogenase  nonanoyl CoA | Flavin adenine dinucleotide oxidized + Nonanoyl CoA ⇌ Flavin adenine dinucleotide reduced + Nona 2 enoyl CoA + 2 H+ | cytosol | - | k141_98_6 | -
3 hydroxyacyl CoA dehydratase  3 hydroxynonanoyl CoA | H2O + Nona 2 enoyl CoA ⇌ 3 Hydroxynonanoyl CoA | cytosol | - | k141_53_5 or k141_84_63 | -
3 hydroxyacyl CoA dehydrogenase  3 oxononaryl CoA | 3 Hydroxynonanoyl CoA + Nicotinamide adenine dinucleotide → 3 Oxononanoyl CoA + H+ + Nicotinamide adenine dinucleotide - reduced | cytosol | - | k141_53_5 | -
Acetyl CoA C acyltransferase  3 oxononaryl CoA | 3 Oxononanoyl CoA + Coenzyme A → Acetyl-CoA + Heptanoyl-COA | cytosol | - | k141_53_6 or k141_95_28 | -
Fatty acid CoA thioesterase  nonanoate | H2O + Nonanoyl CoA → Coenzyme A + H+ + Nonanoate | cytosol | - | k141_113_42 | -
Fatty acid  CoA ligase  nonanoic acid | ATP + Coenzyme A + Nonanoate → AMP + Nonanoyl CoA + Diphosphate | cytosol | - | k141_37_167 | -
Fatty acid  CoA ligase  Phenyl decanoate transport via vectoral Co A coupling | ATP [cytosol] + Coenzyme A [cytosol] + H+ [periplasm] + 10 Phenyldecanoic acid [periplasm] → AMP [cytosol] + H+ [cytosol] + Phenyl Decanoyl CoA Phe C100CoA [cytosol] + Diphosphate [cytosol] | several | - | k141_37_167 | -
Acyl CoA dehydrogenase  Phenyldecanoyl CoA | Flavin adenine dinucleotide oxidized + Phenyl Decanoyl CoA Phe C100CoA + 2 H+ ⇌ Flavin adenine dinucleotide reduced + Phenyl deca 2 enoyl CoA | cytosol | - | k141_98_6 | -
3 hydroxyacyl CoA dehydratase  3 hydroxyphenyldecanoyl CoA | H2O + Phenyl deca 2 enoyl CoA ⇌ 3 Hydroxyphenyldecanoyl CoA | cytosol | - | k141_53_5 or k141_84_63 | -
3 hydroxyacyl CoA dehydrogenase  3 oxophenydecanoyl CoA | 3 Hydroxyphenyldecanoyl CoA + Nicotinamide adenine dinucleotide → 3 Oxophenyldecanoyl CoA + H+ + Nicotinamide adenine dinucleotide - reduced | cytosol | - | k141_53_5 | -
Acetyl CoA C acyltransferase  3 oxophenyldecanoyl CoA | 3 Oxophenyldecanoyl CoA + Coenzyme A → Acetyl-CoA + Phenyl Octanoyl CoA Phe C80CoA | cytosol | - | k141_53_6 | -
Acyl CoA dehydrogenase  Phenyloctanoyl CoA | Flavin adenine dinucleotide oxidized + Phenyl Octanoyl CoA Phe C80CoA + 2 H+ ⇌ Flavin adenine dinucleotide reduced + Phenyl octa 2 enoyl CoA | cytosol | - | k141_98_6 | -
3 hydroxyacyl CoA dehydratase  3 hydroxyphenyloctanoyl CoA | H2O + Phenyl octa 2 enoyl CoA ⇌ 3 Hydroxyphenyloctanoyl CoA | cytosol | - | k141_53_5 or k141_84_63 | -
3 hydroxyacyl CoA dehydrogenase  3 oxophenyoctanoyl CoA | 3 Hydroxyphenyloctanoyl CoA + Nicotinamide adenine dinucleotide → 3 Oxophenyloctanoyl CoA + H+ + Nicotinamide adenine dinucleotide - reduced | cytosol | - | k141_53_5 | -
Acetyl CoA C acyltransferase  3 oxophenyloctanoyl CoA | 3 Oxophenyloctanoyl CoA + Coenzyme A → Acetyl-CoA + Phenyl Hexanoyl CoA Phe C160CoA | cytosol | - | k141_53_6 | -
Acyl CoA dehydrogenase  Phenylhexanoyl CoA | Flavin adenine dinucleotide oxidized + Phenyl Hexanoyl CoA Phe C160CoA + 2 H+ ⇌ Flavin adenine dinucleotide reduced + Phenyl hexa 2 enoyl CoA | cytosol | - | k141_98_6 | -
3 hydroxyacyl CoA dehydratase  3 hydroxyphenylhexanoyl CoA | H2O + Phenyl hexa 2 enoyl CoA ⇌ 3 Hydroxyphenylhexanoyl CoA | cytosol | - | k141_53_5 or k141_84_63 | -
3 hydroxyacyl CoA dehydrogenase  3 oxophenyhexanoyl CoA | 3 Hydroxyphenylhexanoyl CoA + Nicotinamide adenine dinucleotide → 3 Oxophenylhexanoyl CoA + H+ + Nicotinamide adenine dinucleotide - reduced | cytosol | - | k141_53_5 | -
Acetyl CoA C acyltransferase  3 oxophenylhexanoyl CoA | 3 Oxophenylhexanoyl CoA + Coenzyme A → Acetyl-CoA + 4 Phenyl butyryl CoA Phe C4CoA | cytosol | - | k141_53_6 | -
Acyl CoA dehydrogenase  Phenylbutyryl CoA | Flavin adenine dinucleotide oxidized + 4 Phenyl butyryl CoA Phe C4CoA + 2 H+ ⇌ Flavin adenine dinucleotide reduced + 4 Phenyl but 2 enoyl CoA | cytosol | - | k141_98_6 | -
3 hydroxyacyl CoA dehydratase  3 hydroxyphenylbutyryl CoA | H2O + 4 Phenyl but 2 enoyl CoA ⇌ 3 Hydroxyphenylbutanoyl CoA | cytosol | - | k141_53_5 or k141_84_63 | -
3 hydroxyacyl CoA dehydrogenase  3 oxophenybutyryl CoA | 3 Hydroxyphenylbutanoyl CoA + Nicotinamide adenine dinucleotide → 3 Oxophenylbutanoyl CoA + H+ + Nicotinamide adenine dinucleotide - reduced | cytosol | - | k141_53_5 | -
Acetyl CoA C acyltransferase  3 oxophenylbutyryl CoA | 3 Oxophenylbutanoyl CoA + Coenzyme A → Acetyl-CoA + Phenylacetyl-CoA | cytosol | - | k141_53_6 | -
Fatty acid  CoA ligase  Phenyl pentanoate transport via vectoral Co A coupling | ATP [cytosol] + Coenzyme A [cytosol] + H+ [periplasm] + 5 phenylvaleric acid [periplasm] → AMP [cytosol] + H+ [cytosol] + Diphosphate [cytosol] + Phenyl Pentanoyl CoA Phe C50CoA [cytosol] | several | - | k141_37_167 | -
Acyl CoA dehydrogenase  Phenylpentanoyl CoA | Flavin adenine dinucleotide oxidized + Phenyl Pentanoyl CoA Phe C50CoA + 2 H+ ⇌ Flavin adenine dinucleotide reduced + Phenyl pent 2 enoyl CoA | cytosol | - | k141_98_6 | -
3 hydroxyacyl CoA dehydratase  3 hydroxyphenylpentanoyl CoA | H2O + Phenyl pent 2 enoyl CoA ⇌ 3 Hydroxyphenylpentanoyl CoA | cytosol | - | k141_53_5 or k141_84_63 | -
3 hydroxyacyl CoA dehydrogenase  3 oxophenypentanoyl CoA | 3 Hydroxyphenylpentanoyl CoA + Nicotinamide adenine dinucleotide → 3 Oxophenylpentanoyl CoA + H+ + Nicotinamide adenine dinucleotide - reduced | cytosol | - | k141_53_5 | -
Acetyl CoA C acyltransferase  3 oxophenylpentaoyl CoA | 3 Oxophenylpentanoyl CoA + Coenzyme A → Acetyl-CoA + 3 Phenyl propionyl CoA Phe C30 CoA | cytosol | - | k141_53_6 | -
Acyl CoA dehydrogenase  Phenylpropionyl CoA | Flavin adenine dinucleotide oxidized + 3 Phenyl propionyl CoA Phe C30 CoA + 2 H+ ⇌ Cinnamoyl CoA + Flavin adenine dinucleotide reduced | cytosol | - | k141_98_6 | -
Cinnamoyl CoA Hydrolase | Cinnamoyl CoA + H2O → Trans-Cinnamate + Coenzyme A + H+ | cytosol | - | - | -
Fatty acid  CoA ligase  Phenyl hexanoate transport via vectoral Co A coupling | ATP [cytosol] + Coenzyme A [cytosol] + H+ [periplasm] + 6 Phenylhexanoic acid [periplasm] → AMP [cytosol] + H+ [cytosol] + Phenyl Hexanoyl CoA Phe C160CoA [cytosol] + Diphosphate [cytosol] | several | - | k141_37_167 | -
Fatty acid  CoA ligase  Phenyl heptanoate transport via vectoral Co A coupling | ATP [cytosol] + Coenzyme A [cytosol] + H+ [periplasm] + 7 Phenylheptanoic acid [periplasm] → AMP [cytosol] + H+ [cytosol] + Phenyl Heptanoyl CoA Phe C70CoA [cytosol] + Diphosphate [cytosol] | several | - | k141_37_167 | -
Acyl CoA dehydrogenase  Phenylheptanoyl CoA | Flavin adenine dinucleotide oxidized + Phenyl Heptanoyl CoA Phe C70CoA + 2 H+ ⇌ Flavin adenine dinucleotide reduced + Phenyl hepta 2 enoyl CoA | cytosol | - | k141_98_6 | -
3 hydroxyacyl CoA dehydratase  3 hydroxyphenylheptanoyl CoA | H2O + Phenyl hepta 2 enoyl CoA ⇌ 3 Hydroxyphenylheptanoyl CoA | cytosol | - | k141_53_5 or k141_84_63 | -
3 hydroxyacyl CoA dehydrogenase  3 oxophenyheptanoyl CoA | 3 Hydroxyphenylheptanoyl CoA + Nicotinamide adenine dinucleotide → 3 Oxophenylheptanoyl CoA + H+ + Nicotinamide adenine dinucleotide - reduced | cytosol | - | k141_53_5 | -
Acetyl CoA C acyltransferase  3 oxophenylheptanoyl CoA | 3 Oxophenylheptanoyl CoA + Coenzyme A → Acetyl-CoA + Phenyl Pentanoyl CoA Phe C50CoA | cytosol | - | k141_53_6 | -
Fatty acid  CoA ligase  Phenyl octanoate transport via vectoral Co A coupling | ATP [cytosol] + Coenzyme A [cytosol] + H+ [periplasm] + 8 Phenyloctanoic acid [periplasm] → AMP [cytosol] + H+ [cytosol] + Phenyl Octanoyl CoA Phe C80CoA [cytosol] + Diphosphate [cytosol] | several | - | k141_37_167 | -
Fatty acid  CoA ligase  Phenyl nonanoate transport via vectoral Co A coupling | ATP [cytosol] + Coenzyme A [cytosol] + H+ [periplasm] + 9 Phenylnonanoic acid [periplasm] → AMP [cytosol] + H+ [cytosol] + Phenyl nonanoyl CoA Phe C90CoA [cytosol] + Diphosphate [cytosol] | several | - | k141_37_167 | -
Acyl CoA dehydrogenase  Phenylnonanoyl CoA | Flavin adenine dinucleotide oxidized + Phenyl nonanoyl CoA Phe C90CoA + 2 H+ ⇌ Flavin adenine dinucleotide reduced + Phenyl nona 2 enoyl CoA | cytosol | - | k141_98_6 | -
3 hydroxyacyl CoA dehydratase  3 hydroxyphenylnonanoyl CoA | H2O + Phenyl nona 2 enoyl CoA ⇌ 3 Hydroxyphenylnonanoyl CoA | cytosol | - | k141_53_5 or k141_84_63 | -
3 hydroxyacyl CoA dehydrogenase  3 oxophenynonanoyl CoA | 3 Hydroxyphenylnonanoyl CoA + Nicotinamide adenine dinucleotide → 3 Oxophenylnonanoyl CoA + H+ + Nicotinamide adenine dinucleotide - reduced | cytosol | - | k141_53_5 | -
Acetyl CoA C acyltransferase  3 oxophenylnonanoyl CoA | 3 Oxophenylnonanoyl CoA + Coenzyme A → Acetyl-CoA + Phenyl Heptanoyl CoA Phe C70CoA | cytosol | - | k141_53_6 | -
Fatty acid  CoA ligase  6 acetylthiohexanoate transport via vectoral Co A coupling | 6 acetylthiohexanoic acid [periplasm] + ATP [cytosol] + Coenzyme A [cytosol] + H+ [periplasm] → 6 Acetylthiohexanoyl CoA [cytosol] + AMP [cytosol] + H+ [cytosol] + Diphosphate [cytosol] | several | - | k141_37_167 | -
Acyl CoA dehydrogenase  6 acetylthiohexanoyl CoA | 6 Acetylthiohexanoyl CoA + Flavin adenine dinucleotide oxidized + 2 H+ ⇌ 6 acetylthiohex 2 enoyl CoA + Flavin adenine dinucleotide reduced | cytosol | - | k141_98_6 | -
3 hydroxyacyl CoA dehydratase  3 hydroxy 6 acetylthiohexanoyl CoA | 6 acetylthiohex 2 enoyl CoA + H2O ⇌ 3 Hydroxy 6 acetylthiohexanoyl CoA | cytosol | - | k141_53_5 or k141_84_63 | -
3 hydroxyacyl CoA dehydrogenase  3 oxo 6acetylthiohexanoyl CoA | 3 Hydroxy 6 acetylthiohexanoyl CoA + Nicotinamide adenine dinucleotide → 3 Oxo 6 acetylthiohexanoyl CoA + H+ + Nicotinamide adenine dinucleotide - reduced | cytosol | - | k141_53_5 | -
Acetyl CoA C acyltransferase  3 oxo 6 acetylthiohexanoyl CoA | 3 Oxo 6 acetylthiohexanoyl CoA + Coenzyme A → 4 Acetylthiobutanoyl CoA + Acetyl-CoA | cytosol | - | k141_53_6 or k141_95_28 | -
Acyl CoA dehydrogenase  4 acetylthiobutanoyl CoA | 4 Acetylthiobutanoyl CoA + Flavin adenine dinucleotide oxidized + 2 H+ ⇌ 4 acetylthiobut 2 enoyl CoA + Flavin adenine dinucleotide reduced | cytosol | - | k141_98_6 | -
3 hydroxyacyl CoA dehydratase  3 hydroxy 4 acetylthiobutanoyl CoA | 4 acetylthiobut 2 enoyl CoA + H2O ⇌ 3 Hydroxy 4 acetylthiobutanyl CoA | cytosol | - | k141_53_5 or k141_84_63 | -
3 hydroxyacyl CoA dehydrogenase  3 oxo  11Z  octadecenyl CoA | 3 hydroxy 11Z octadecenyl CoA + Nicotinamide adenine dinucleotide → 3 oxo 11Z octadecenyl CoA + H+ + Nicotinamide adenine dinucleotide - reduced | cytosol | - | k141_53_5 | -
Acetyl CoA C acyltransferase  cis hexadec 9 enoyl CoA | 3 oxo 11Z octadecenyl CoA + Coenzyme A → Acetyl-CoA + Hexadecenoyl-CoA (n-C16:1CoA) | cytosol | - | k141_53_6 or k141_95_28 | -
3 hydroxyacyl CoA dehydrogenase  3 oxo  9Z  hexadecenyl CoA | S 3 hydroxy 9Z hexadecenyl CoA + Nicotinamide adenine dinucleotide → 3 oxo 9Z hexadecenyl CoA + H+ + Nicotinamide adenine dinucleotide - reduced | cytosol | - | k141_53_5 | -
Acetyl CoA C acyltransferase  cis tetradec 7 enoyl CoA | 3 oxo 9Z hexadecenyl CoA + Coenzyme A → Acetyl-CoA + Tetradecenoyl-CoA (n-C14:1CoA) | cytosol | - | k141_53_6 or k141_95_28 | -
3 hydroxyacyl CoA dehydrogenase  3 oxo  7Z  tetradecenyl CoA | S 3 hydroxy 7Z tetradecenyl CoA + Nicotinamide adenine dinucleotide → 3 oxo 7Z tetradecenyl CoA + H+ + Nicotinamide adenine dinucleotide - reduced | cytosol | - | k141_53_5 | -
Acetyl CoA C acyltransferase  cis dodedec 5 enoyl CoA  C121d5 | 3 oxo 7Z tetradecenyl CoA + Coenzyme A → Acetyl-CoA + Cis dodedec 5 enoyl CoA | cytosol | - | k141_53_6 or k141_95_28 | -
3 hydroxyacyl CoA dehydrogenase  3 oxo  5Z  dodedecenyl CoA | S 3 hydroxy 5Z dodedecenyl CoA + Nicotinamide adenine dinucleotide → 3 oxo 5Z dodedecenyl CoA + H+ + Nicotinamide adenine dinucleotide - reduced | cytosol | - | k141_53_5 | -
Acetyl CoA C acyltransferase  cis dec 3 enoyl CoA  C101d3 | 3 oxo 5Z dodedecenyl CoA + Coenzyme A → Acetyl-CoA + 1-decanoyl-CoA | cytosol | - | k141_53_6 or k141_95_28 | -
Decenyl coa cis trans isomerization  cis dec 3 enoyl CoA | 1-decanoyl-CoA → Trans-Dec-2-enoyl-CoA + H+ | cytosol | - | k141_53_5 | -
3 hydroxyacyl CoA dehydrogenase  3 oxo  9Z  octadecenyl CoA | S 3 hydroxy 9Z octadecenyl CoA + Nicotinamide adenine dinucleotide → 3 oxo 9Z octadecenyl CoA + H+ + Nicotinamide adenine dinucleotide - reduced | cytosol | - | k141_53_5 | -
Acetyl CoA C acyltransferase  cis hexadec 7 enoyl CoA | 3 oxo 9Z octadecenyl CoA + Coenzyme A → Acetyl-CoA + Cis hexadec 7 enoyl CoA | cytosol | - | k141_53_6 or k141_95_28 | -
3 hydroxyacyl CoA dehydrogenase  3 oxo  7Z  hexadecenyl CoA | S 3 hydroxy 7Z hexadecenyl CoA + Nicotinamide adenine dinucleotide → 3 oxo 7Z hexadecenyl CoA + H+ + Nicotinamide adenine dinucleotide - reduced | cytosol | - | k141_53_5 | -
Acetyl CoA C acyltransferase  cis tetradec 5 enoyl CoA | 3 oxo 7Z hexadecenyl CoA + Coenzyme A → Acetyl-CoA + Cis tetradec 5 enoyl CoATetradecenoyl CoA n C141d5CoA | cytosol | - | k141_53_6 or k141_95_28 | -
3 hydroxyacyl CoA dehydrogenase  3 oxo  5Z  tetradecenyl CoA | 3-hydroxy-(5Z)-dodecenoyl-CoA + Nicotinamide adenine dinucleotide → 3 oxo 5Z tetradecenyl CoA + H+ + Nicotinamide adenine dinucleotide - reduced | cytosol | - | k141_53_5 | -
Acetyl CoA C acyltransferase  cis dodedec 3 enoyl CoA  C121d3 | 3 oxo 5Z tetradecenyl CoA + Coenzyme A → Acetyl-CoA + Cis dodedec 3 enoyl CoAdodedecenoyl CoA n C121d3CoA | cytosol | - | k141_53_6 or k141_95_28 | -
Dodecenyl coa cis trans isomerization  cis dodec 3 enoyl CoA | Cis dodedec 3 enoyl CoAdodedecenoyl CoA n C121d3CoA → Trans-Dodec-2-enoyl-CoA | cytosol | - | k141_53_5 | -
3 hydroxyacyl CoA dehydrogenase  3 oxo  6Z  octadecenyl CoA | S 3 hydroxy 6Z octadecenyl CoA + Nicotinamide adenine dinucleotide → 3 oxo 6Z octadecenyl CoA + H+ + Nicotinamide adenine dinucleotide - reduced | cytosol | - | k141_53_5 | -
Acetyl CoA C acyltransferase  cis hexadec 4 enoyl CoA | 3 oxo 6Z octadecenyl CoA + Coenzyme A → Acetyl-CoA + Cis hexadec 4 enoyl CoA | cytosol | - | k141_53_6 or k141_95_28 | -
3 hydroxyacyl CoA dehydrogenase  3 oxo  4Z  hexadecenyl CoA | S 3 hydroxy 4Z hexadecenyl CoA + Nicotinamide adenine dinucleotide → 3 oxo 4Z hexadecenyl CoA + H+ + Nicotinamide adenine dinucleotide - reduced | cytosol | - | k141_53_5 | -
Acetyl CoA C acyltransferase  cis tetradec 2 enoyl CoA | 3 oxo 4Z hexadecenyl CoA + Coenzyme A → Acetyl-CoA + Cis tetradec 2 enoyl CoATetradecenoyl CoA n C141 2Z CoA | cytosol | - | k141_53_6 or k141_95_28 | -
Cis trans enoyl CoA isomerase  cis tetradec 2 enoyl CoA | Cis tetradec 2 enoyl CoATetradecenoyl CoA n C141 2Z CoA ⇌ Trans-Tetradec-2-enoyl-CoA | cytosol | - | - | -
3 hydroxyacyl CoA dehydrogenase  3 oxo  9Z 12Z  octadec dienyl CoA | S 3 hydroxy 9Z 12Z octadecedienyl CoA + Nicotinamide adenine dinucleotide → 3 oxo 9Z 12Z octadec dienyl CoA + H+ + Nicotinamide adenine dinucleotide - reduced | cytosol | - | k141_53_5 | -
Acetyl CoA C acyltransferase  cis cis hexadec 7 10 dienoyl CoA | 3 oxo 9Z 12Z octadec dienyl CoA + Coenzyme A → Acetyl-CoA + Cis cis hexadec 7 10 dienoyl CoA | cytosol | - | k141_53_6 or k141_95_28 | -
3 hydroxyacyl CoA dehydrogenase  3 oxo  7Z 10Z  hexadec dienyl CoA | 3-hydroxy-(7Z,10Z)-hexadecadienoyl-CoA + Nicotinamide adenine dinucleotide → 3-oxo-(7Z,10Z)-hexadecadienoyl-CoA + H+ + Nicotinamide adenine dinucleotide - reduced | cytosol | - | k141_53_5 | -
Acetyl CoA C acyltransferase  cis cis tetradec 5 8 dienoyl CoA | 3-oxo-(7Z,10Z)-hexadecadienoyl-CoA + Coenzyme A → Acetyl-CoA + Cis cis tetradec 5 8 dienoyl CoA | cytosol | - | k141_53_6 or k141_95_28 | -
3 hydroxyacyl CoA dehydrogenase  3 oxo  5Z 8Z  tetradec dienyl CoA | S 3 hydroxy 5Z 8Z tetradecedienyl CoA + Nicotinamide adenine dinucleotide → 3 oxo 5Z 8Z tetradec dienyl CoA + H+ + Nicotinamide adenine dinucleotide - reduced | cytosol | - | k141_53_5 | -
Acetyl CoA C acyltransferase  cis cis dodedec 3 6 dienoyl CoA | 3 oxo 5Z 8Z tetradec dienyl CoA + Coenzyme A → Acetyl-CoA + Cis cis dodedec 3 6 dienoyl CoA | cytosol | - | k141_53_6 or k141_95_28 | -
Cis trans isomerization  cis trans isomerization  3Z 6Z dodec dienoyl CoA | Cis cis dodedec 3 6 dienoyl CoA → Trans cis dodedec 2 6 dienoyl CoA | cytosol | - | k141_53_5 | -
3 hydroxyacyl CoA dehydrogenase  3 oxo  6Z  dodedecenyl CoA | S 3 hydroxy 6Z dodedecenyl CoA + Nicotinamide adenine dinucleotide → 3 oxo 6Z dodedecenyl CoA + H+ + Nicotinamide adenine dinucleotide - reduced | cytosol | - | k141_53_5 | -
Acetyl CoA C acyltransferase  4 cis decenoyl CoA | 3 oxo 6Z dodedecenyl CoA + Coenzyme A → Acetyl-CoA + 4 cis decenoyl CoA | cytosol | - | k141_53_6 or k141_95_28 | -
3 hydroxyacyl CoA dehydrogenase  3 oxo  4Z  decenyl CoA | 3 Hydroxy 4Z decenoyl CoA + Nicotinamide adenine dinucleotide → 3 oxo 4Z decenoyl CoA + H+ + Nicotinamide adenine dinucleotide - reduced | cytosol | - | k141_53_5 | -

Genes: k141_53_5, k141_76_46, k141_98_6, k141_84_63, k141_113_42, k141_29_47, k141_37_167, k141_75_109, k141_48_16, k141_75_90, k141_29_189, k141_54_59, k141_53_6, k141_95_28